One subsystem of Lactobacillus curvatus strain WiKim52 (Tjmoutinho/Lactobacillus), a genome-scale metabolic model of Latilactobacillus curvatus: 9 reactions and 8 genes.
The model file names no subsystems; reactions are grouped by the subsystem or pathway that their identifiers have in BiGG, VMH, KEGG or MetaCyc, so a group may be only a fragment of its pathway.

1. alpha,alpha-Trehalose:orthophosphate beta-D-glucosyltransferase, EC 2.4.1.64
   Phosphate + TRHL <-> D-Glucose + beta-D-Glucose 1-phosphate  (cytosol)
   Genes: 28038_._24_._peg_._258

2. Maltose:phosphate 1-beta-D-glucosyltransferase, EC 2.4.1.8
   Phosphate + Maltose <-> D-Glucose + beta-D-Glucose 1-phosphate  (cytosol)
   Genes: 28038_._24_._peg_._258

3. alpha,alpha-Trehalose-6-phosphate phosphoglucohydrolase, EC 3.2.1.122, 3.2.1.93
   H2O + Trehalose 6-phosphate <-> D-Glucose + D-glucose-6-phosphate  (cytosol)
   Genes: 28038_._24_._peg_._1287

4. Maltodextrin glucosidase (maltotriose), EC 2.4.1.8, 3.2.1.20
   H2O + Amylotriose <-> D-Glucose + Maltose  (cytosol)
   Genes: 28038_._24_._peg_._322

5. maltose glucohydrolase, EC 3.2.1.20
   H2O + Maltose -> 2 D-Glucose  (cytosol)
   Genes: 28038_._24_._peg_._322

6. beta-D-Glucose 1-phosphate 1,6-phosphomutase, EC 5.4.2.6
   beta-D-Glucose 1-phosphate <-> beta-D-Glucose 6-phosphate  (cytosol)
   Genes: 28038_._24_._peg_._259 or 28038_._24_._peg_._259

7. cellobiose glucohydrolase, EC 3.2.1.21
   H2O + CELB -> 2 beta-D-Glucose  (cytosol)
   Genes: 28038_._24_._peg_._1318 or 28038_._24_._peg_._1983 or 28038_._24_._peg_._1984

8. 3-phospho-D-glyceroyl-phosphate:alpha-D-glucose-1-phosphate 6-phosphotransferase, EC 2.7.1.106
   H+ + Glucose-1-phosphate + 1,3-Bisphospho-D-glycerate <-> 3-Phosphoglycerate + alpha-D-glucose-1,6-biphosphate  (cytosol)
   Genes: 28038_._24_._peg_._1625

9. cellobiose glucohydrolase, EC 3.2.1.21, 3.2.1.74
   H2O + CELB -> 2 D-Glucose  (cytosol)
   Genes: 28038_._24_._peg_._1318 or 28038_._24_._peg_._1983 or 28038_._24_._peg_._1984

Subsystem: Starch and sucrose metabolism